SRR9205751.asm1 (Gibbons-Lab/2021_microbiome_course_data): Terpenoid backbone biosynthesis
Organism: an organism or community that the file does not name
3 reactions and 3 genes.
The model file names no subsystems; reactions are grouped by the subsystem or pathway that their identifiers have in BiGG, VMH, KEGG or MetaCyc, so a group may be only a fragment of its pathway.

1. Geranylgeranyltranstransferase, EC 2.5.1.81
   Geranylgeranyl diphosphate + Isopentenyl diphosphate → All trans Pentaprenyl diphosphate + Diphosphate  (cytosol)
   Genes: k141_35_124 or k141_90_289

2. Trans pentaprenyltranstransferase, EC 2.5.1.-
   Isopentenyl diphosphate + All trans Pentaprenyl diphosphate → All trans Hexaprenyl diphosphate + Diphosphate  (cytosol)
   Genes: k141_90_289

3. 2C-methyl-D-erythritol 2,4 cyclodiphosphate dehydratase
   2-C-methyl-D-erythritol 2,4-cyclodiphosphate + NADPH → 1-hydroxy-2-methyl-2-(E)-butenyl 4-diphosphate + H2O + NADP+  (cytosol)
   Genes: k141_90_78

Genes: k141_35_124, k141_90_289, k141_90_78